One subsystem of Rectum.out.p_ctg.gfa.seq.fa.len.circular.fa.137 (ParkinsonLab/ChickenGIT_modeling), a genome-scale metabolic model of an organism or community that the file does not name: 17 reactions and 4 genes.

1. ATP:2'-deoxy-5-hydroxymethylcytidine-5'-diphosphate phosphotransferase, EC 2.7.4.6
   ATP + 2'-Deoxy-5-hydroxymethylcytidine-5'-diphosphate <-> ADP + 2'-Deoxy-5-hydroxymethylcytidine-5'-triphosphate  (cytosol)
   Genes: Rectum_out_p_ctg_gfa_seq_fa_len_circular_862353_862976

2. ATP:UDP phosphotransferase, EC 2.7.4.6
   ATP + UDP <-> ADP + UTP  (cytosol)
   Genes: Rectum_out_p_ctg_gfa_seq_fa_len_circular_862353_862976

3. UTP:ammonia ligase(ADP-forming), EC 6.3.4.2
   ATP + UTP + NH3 -> ADP + Phosphate + 2 H+ + CTP  (cytosol)
   Genes: Rectum_out_p_ctg_gfa_seq_fa_len_circular_985703_987292

4. ATP:CDP phosphotransferase, EC 2.7.4.6
   ATP + CDP <-> ADP + CTP  (cytosol)
   Genes: Rectum_out_p_ctg_gfa_seq_fa_len_circular_862353_862976

5. UTP:L-glutamine amido-ligase (ADP-forming), EC 6.3.4.2
   H2O + ATP + UTP + L-Glutamine -> ADP + Phosphate + 2 H+ + L-Glutamate + CTP  (cytosol)
   Genes: Rectum_out_p_ctg_gfa_seq_fa_len_circular_985703_987292

6. ATP:UMP phosphotransferase, EC 2.7.4.22, 2.7.4.14, 2.7.4.5
   ATP + H+ + UMP <-> ADP + UDP  (cytosol)
   Genes: Rectum_out_p_ctg_gfa_seq_fa_len_circular_1408013_1407318

7. ATP:GDP phosphotransferase, EC 2.7.4.6
   ATP + GDP <-> ADP + GTP  (cytosol)
   Genes: Rectum_out_p_ctg_gfa_seq_fa_len_circular_862353_862976

8. ATP:nucleoside-diphosphate phosphotransferase, EC 2.7.4.6
   ATP + NDP <-> ADP + NTP  (cytosol)
   Genes: Rectum_out_p_ctg_gfa_seq_fa_len_circular_862353_862976

9. ATP:CMP phosphotransferase, EC 2.7.4.22, 2.7.4.14, 2.7.4.5
   ATP + H+ + CMP -> ADP + CDP  (cytosol)
   Genes: Rectum_out_p_ctg_gfa_seq_fa_len_circular_1408013_1407318 or Rectum_out_p_ctg_gfa_seq_fa_len_circular_1505873_1505223

10. ATP:IDP phosphotransferase, EC 2.7.4.6
   ATP + IDP <-> ADP + ITP  (cytosol)
   Genes: Rectum_out_p_ctg_gfa_seq_fa_len_circular_862353_862976

11. ATP:dADP phosphotransferase, EC 2.7.4.6
   ATP + dADP <-> ADP + dATP  (cytosol)
   Genes: Rectum_out_p_ctg_gfa_seq_fa_len_circular_862353_862976

12. ATP:dCMP phosphotransferase, EC 2.7.4.22, 2.7.4.14, 2.7.4.5
   ATP + H+ + dCMP <-> ADP + dCDP  (cytosol)
   Genes: Rectum_out_p_ctg_gfa_seq_fa_len_circular_1408013_1407318 or Rectum_out_p_ctg_gfa_seq_fa_len_circular_1505873_1505223

13. ATP:dCDP phosphotransferase, EC 2.7.4.6
   ATP + dCDP <-> ADP + dCTP  (cytosol)
   Genes: Rectum_out_p_ctg_gfa_seq_fa_len_circular_862353_862976

14. ATP:dGDP phosphotransferase, EC 2.7.4.6
   ATP + dGDP <-> ADP + dGTP  (cytosol)
   Genes: Rectum_out_p_ctg_gfa_seq_fa_len_circular_862353_862976

15. ATP:dTDP phosphotransferase, EC 2.7.4.6
   ATP + dTDP <-> ADP + TTP  (cytosol)
   Genes: Rectum_out_p_ctg_gfa_seq_fa_len_circular_862353_862976

16. ATP:dUDP phosphotransferase, EC 2.7.4.6
   ATP + dUDP <-> ADP + dUTP  (cytosol)
   Genes: Rectum_out_p_ctg_gfa_seq_fa_len_circular_862353_862976

17. ATP:dIDP phosphotransferase, EC 2.7.4.6
   ATP + dIDP <-> ADP + dITP  (cytosol)
   Genes: Rectum_out_p_ctg_gfa_seq_fa_len_circular_862353_862976

Subsystem: UTP and CTP de novo biosynthesis